Transport, peroxisome in Thalassiosira pseudonana
Subsystem of Thalassiosira pseudonana CCMP 1335, acclimated to 200 umol photons m-2 s-1 (jzavorskas/GCB_Diatom), a genome-scale metabolic model of Thalassiosira pseudonana. It holds 23 reactions and 5 genes.

1. O-succinylbenzoate transport from plastid to peroxisome (SUCBZt_x)
   O-Succinylbenzoate [cytosol] ⇌ O-Succinylbenzoate [peroxisome]

2. Glycolate transport, peroxisomal (GLYCLTt_x)
   Glycolate [cytosol] ⇌ Glycolate [peroxisome]
   Genes: G_Thaps3a_21761

3. Malate shuttle (MALt_x)
   L-Malate [peroxisome] ⇌ L-Malate [cytosol]
   Genes: G_Thaps3a_21761

4. Isocitrate shuttle (ICITt_x)
   Isocitrate [peroxisome] ⇌ Isocitrate [cytosol]
   Genes: G_Thaps3a_21761

5. O2 transport, peroxisome (O2t_x)
   Oxygen [cytosol] ⇌ Oxygen [peroxisome]

6. H2O transport, peroxisome (H2Ot_x)
   H2O [cytosol] ⇌ H2O [peroxisome]

7. AMP transport, peroxisome (AMPt_x)
   AMP [cytosol] ⇌ AMP [peroxisome]
   Genes: G_Thaps3a_21761

8. Phosphate transport, peroxisome (PIt_x)
   H+ [cytosol] + Phosphate [cytosol] ⇌ Phosphate [peroxisome] + H+ [peroxisome]
   Genes: G_Thaps3a_21761

9. Hydrogen transport, peroxisome (Ht_x)
   H+ [cytosol] ⇌ H+ [peroxisome]

10. NAD+/NADH antiporter: cytosol to peroxisome, step 1 (NADt_x)
   NAD+ [cytosol] → NAD+ [peroxisome]

11. ATP/AMP antiporter: cytosol to peroxisome (ATPt_x)
   ATP [cytosol] + AMP [peroxisome] → AMP [cytosol] + ATP [peroxisome]
   Genes: G_Thaps3a_25888

12. Acetyl-CoA/AMP antiporter: cytosol to peroxisome (ACCOAt_x)
   Acetyl-CoA [cytosol] + CoA [peroxisome] ⇌ CoA [cytosol] + Acetyl-CoA [peroxisome]
   Genes: G_Thaps3a_260042 or G_Thaps3a_38149

13. FAD/AMP antiporter: cytosol to peroxisome (FADt_x)
   FAD, oxidized [cytosol] + AMP [peroxisome] → AMP [cytosol] + FAD, oxidized [peroxisome]
   Genes: G_Thaps3a_3068

14. Succinate transport out of peroxisome into the cytosol (SUCCt_x)
   Succinate [peroxisome] ⇌ Succinate [cytosol]
   Genes: G_Thaps3a_21761

15. CO2 diffusion, peroxisome (CO2t_x)
   CO2 [peroxisome] ⇌ CO2 [cytosol]

16. Pyruvate transport out of peroxisome into the cytosol (PYRt_x)
   Pyruvate [peroxisome] ⇌ Pyruvate [cytosol]
   Genes: G_Thaps3a_21761

17. Catnitine transport from the cytosol to the peroxisome (CARNt_x)
   L-Carnitine [cytosol] ⇌ L-Carnitine [peroxisome]

18. L-Methionine transport from cytosol to peroxisome (METt_x)
   L-Methionine [cytosol] ⇌ L-Methionine [peroxisome]

19. Oxaloacetate transport from cytosol to peroxisome (OAAt_x), EC 5.3.2.2
   Oxaloacetate [cytosol] ⇌ Oxaloacetate [peroxisome]

20. N-acetyl-D-glucosamine 6-phosphate transport from cytosol to peroxisome (ACGAM6Pt_x)
   N-acetyl-D-glucosamine 6-phosphate [cytosol] ⇌ N-acetyl-D-glucosamine 6-phosphate [peroxisome]

21. alpha-D-Ribose 1-phosphate transport from cytosol to peroxisome (R1Pt_x)
   alpha-D-Ribose 1-phosphate [cytosol] ⇌ alpha-D-Ribose 1-phosphate [peroxisome]

22. D-Glucose 1-phosphate transport from cytosol to peroxisome (G1Pt_x)
   D-Glucose 1-phosphate [cytosol] ⇌ D-Glucose 1-phosphate [peroxisome]

23. NADPH transport from cytosol to peroxisome (NADPHt_x)
   NADPH [cytosol] → NADPH [peroxisome]

Genes: G_Thaps3a_21761, G_Thaps3a_25888, G_Thaps3a_260042, G_Thaps3a_38149, G_Thaps3a_3068